Glycine, serine and threonine metabolism in Deinococcus radiodurans R1 = ATCC 13939 = DSM 20539
Subsystem of KBase model GCF_000008565.1, a genome-scale metabolic model of Deinococcus radiodurans R1 = ATCC 13939 = DSM 20539. It holds 20 reactions and 24 genes.
The model file names no subsystems; reactions are grouped by the subsystem or pathway that their identifiers have in BiGG, VMH, KEGG or MetaCyc, so a group may be only a fragment of its pathway.

- ATP + L-Aspartate ⇌ ADP + 4-Phospho-L-aspartate in the cytosol. ATP:L-aspartate 4-phosphotransferase (EC 2.7.2.4), encoded by DR_1365. KEGG R00480.
- NADPH + H+ + 4-Phospho-L-aspartate → NADP + Phosphate + L-Aspartate4-semialdehyde in the cytosol. L-Aspartate-4-semialdehyde:NADP+ oxidoreductase (phosphorylating) (EC 1.2.1.11), encoded by DR_2008. KEGG R02291.
- NAD + L-Homoserine ⇌ NADH + H+ + L-Aspartate4-semialdehyde in the cytosol. L-Homoserine:NAD+ oxidoreductase (EC 1.1.1.3), encoded by DR_1278. KEGG R01773.
- NADP + L-Homoserine ⇌ NADPH + H+ + L-Aspartate4-semialdehyde in the cytosol. L-Homoserine:NADP+ oxidoreductase (EC 1.1.1.3), encoded by DR_1278. KEGG R01775.
- ATP + Glycerate ⇌ ADP + H+ + 3-Phosphoglycerate in the cytosol. ATP:(R)-glycerate 3-phosphotransferase (EC 2.7.1.31), encoded by DR_1157. KEGG R01514.
- NAD + 3-Phosphoglycerate ⇌ NADH + H+ + 3-Phosphonooxypyruvate in the cytosol. 3-Phospho-D-glycerate:NAD+ 2-oxidoreductase (EC 1.1.1.95), encoded by DR_1291 and DR_2286 and DR_1701. KEGG R01513.
- ATP + L-Homoserine ⇌ ADP + H+ + O-Phospho-L-homoserine in the cytosol. ATP:L-homoserine O-phosphotransferase (EC 2.7.1.39), encoded by DR_2390 and DR_0394. KEGG R01771.
- H2O + O-Phospho-L-homoserine → Phosphate + L-Threonine in the cytosol. O-phospho-L-homoserine phosphate-lyase (adding water;L-threonine-forming) (EC 4.2.3.1, 4.2.99.2), encoded by DR_A0360. KEGG R01466.
- L-Threonine → NH3 + 2-Oxobutyrate in the cytosol. L-threonine ammonia-lyase (2-oxobutanoate-forming) (EC 4.3.1.19), encoded by DR_0567. KEGG R00996.
- NAD + L-Threonine ⇌ NADH + H+ + L-2-Amino-acetoacetate in the cytosol. L-Threonine:NAD+ oxidoreductase (EC 1.1.1.103), encoded by DR_1662. KEGG R01465.
- Acetyl-CoA + Glycine ⇌ CoA + L-2-Amino-acetoacetate in the cytosol. Acetyl-CoA:glycine C-acetyltransferase (EC 2.3.1.29), encoded by DR_2346. KEGG R00371.
- L-Threonine ⇌ Glycine + Acetaldehyde in the cytosol. L-threonine acetaldehyde-lyase (glycine-forming) (EC 4.1.2.5), encoded by DR_1313. KEGG R00751.
- H2O + Glycine + 5-10-Methylenetetrahydrofolate ⇌ L-Serine + Tetrahydrofolate in the cytosol. 5,10-Methylenetetrahydrofolate:glycine hydroxymethyltransferase (EC 2.1.2.1), encoded by DR_0038. KEGG R00945.
- L-Serine → NH3 + Pyruvate in the cytosol. L-serine ammonia-lyase (EC 4.2.1.13, 4.3.1.17, 4.3.1.19), encoded by DR_0377 and DR_0497. KEGG R00220.
- Pyruvate + L-Serine ⇌ L-Alanine + Hydroxypyruvate in the cytosol. L-Serine:pyruvate aminotransferase (EC 2.6.1.51), encoded by DR_1350. KEGG R00585.
- L-Serine + Indoleglycerol phosphate → H2O + L-Tryptophan + Glyceraldehyde3-phosphate in the cytosol. L-serine hydro-lyase [adding 1-C-(indol-3-yl)glycerol 3-phosphate; L-tryptophan and glyceraldehyde-3-phosphate-forming] (EC 4.2.1.20), encoded by DR_0942 and DR_0941. KEGG R02722.
- Tetrahydrofolate + S-Aminomethyldihydrolipoylprotein → NH3 + 5-10-Methylenetetrahydrofolate + Dihydrolipolprotein in the cytosol. S-aminomethyldihydrolipoylprotein:(6S)-tetrahydrofolate aminomethyltransferase (ammonia-forming) (EC 2.1.2.10), encoded by DR_1811 and DR_1812. KEGG R04125.
- NAD + Dihydrolipolprotein ⇌ NADH + H+ + Lipoylprotein in the cytosol. dihydrolipoylprotein:NAD+ oxidoreductase (EC 1.8.1.4), encoded by (DR_1811 and DR_1809) or DR_1811. KEGG R03815.
- Glycine + H+ + Lipoylprotein → CO2 + S-Aminomethyldihydrolipoylprotein in the cytosol. glycine:lipoylprotein oxidoreductase (decarboxylating and acceptor-aminomethylating) (EC 1.4.4.2), encoded by DR_1809. KEGG R03425.
- H2O + phosphoserine → Phosphate + L-Serine in the cytosol. O-phospho-L-serine phosphohydrolase (EC 3.1.3.3), encoded by DR_B0027. KEGG R00582.

Genes: DR_0377, DR_0497, DR_1811, DR_1809, DR_1365, DR_1157, DR_0038, DR_1278, DR_2008, DR_0567, DR_1350, DR_2390, DR_0394, DR_B0027, DR_A0360, DR_1291, DR_2286, DR_1701, DR_1812, DR_1662, DR_1313, DR_0942, DR_0941, DR_2346